E. coli iJR904 (bioasp/meneco-pp), a genome-scale metabolic model of an organism or community that the file does not name: subsystems with one or two reactions
The model file names no subsystems; reactions are grouped by the subsystem or pathway that their identifiers have in BiGG, VMH, KEGG or MetaCyc, so a group may be only a fragment of its pathway.

- acon-T <-> acon-C in the cytosol. Aconitate isomerase (spontaneous) (EC 5.3.3.7), no gene assigned.
- acon-T + S-Adenosyl-L-methionine -> E-3-carboxy-2-pentenedioate 6-methyl ester + S-Adenosyl-L-homocysteine in the cytosol. Trans-aconitate methyltransferase (EC 2.1.1.144), no gene assigned.
Subsystem: Alternate Carbon

- ATP C10H12N5O13P3 + H2O -> ADP C10H12N5O10P2 + H+ + Phosphate in the cytosol. ATP maintenance requirement (EC 3.6.1.15, 3.6.1.3, 3.6.1.5), no gene assigned.
- ATP C10H12N5O13P3 + H2O -> ADP C10H12N5O10P2 + H+ + Phosphate in the cytosol. Nucleoside-triphosphatase (ATP) (EC 3.6.1.15, 3.6.1.3, 3.6.1.5), no gene assigned.
Subsystem: Biomass and maintenance functions

- Betaine aldehyde + H2O + NAD+ -> 2 H+ + Glycine betaine + NADH in the cytosol. Betaine-aldehyde dehydrogenase (EC 1.2.1.8), no gene assigned.
Subsystem: Glycine, serine and threonine metabolism

- Betaine aldehyde + H2O + NADP+ -> 2 H+ + NADPH + Glycine betaine in the cytosol. Betaine-aldehyde dehydrogenase (EC 1.2.1.8), no gene assigned.
Subsystem: Alternate Carbon and Nitrogen source, Amines and Polyamines Metabolism

- Hydrogen cyanide + Thiosulfate -> Sulfite + Thiocyanate + H+ in the cytosol. Cyanide sulfurtransferase (EC 2.8.1.1), no gene assigned.
Subsystem: Sulfite metabolism

- CO2 + H2O <-> H+ + Bicarbonate in the cytosol. HCO3 equilibration reaction (EC 4.2.1.1), no gene assigned.
Subsystem: Butanoate metabolism

- Hexadecenoyl-CoA (n-C16:1CoA) -> Trans-Hexadec-2-enoyl-CoA in the cytosol. HDCOAI, no gene assigned.
Subsystem: Fatty acid oxidation

- Chorismate -> Isochorismate in the cytosol. ICHORSi, no gene assigned.
Subsystem: Ubiquinone and other terpenoid-quinone biosynthesis

- ATP C10H12N5O13P3 + Diphosphate <-> ADP C10H12N5O10P2 + Inorganic triphosphate in the cytosol. PPK2r, no gene assigned.
- ATP C10H12N5O13P3 + Phosphate <-> ADP C10H12N5O10P2 + Diphosphate in the cytosol. PPKr, no gene assigned.
Subsystem: Respiration

- ATP C10H12N5O13P3 + H2O + Selenide -> Selenophosphate + Phosphate + AMP C10H12N5O7P in the cytosol. Selenophosphate synthase (EC 2.7.9.3), no gene assigned.
Subsystem: Selenoamino acid metabolism

- 2 H+ + 2 Superoxide anion -> Hydrogen peroxide + O2 in the cytosol. Superoxide dismutase (EC 1.15.1.1), no gene assigned.
Subsystem: ROS Detoxification

- Hydrogen peroxide + Reduced thioredoxin -> 2 H2O + Oxidized thioredoxin in the cytosol. Hydrogen peroxide reductase (thioredoxin) (EC 1.11.1.15, 1.11.1.16), no gene assigned.
Subsystem: Cofactor and Prosthetic Group Metabolism

- athr-L -> Acetaldehyde + Glycine in the cytosol. THRA2i, no gene assigned.
- thr-L -> Acetaldehyde + Glycine in the cytosol. THRAi, no gene assigned.
Subsystem: Glycine, serine, alanine, and threonine metabolism

- 2 H2O + O2 + Urate C5H4N4O3 -> CO2 + Hydrogen peroxide + Allantoin in the cytosol. Uricase (EC 1.7.3.3), no gene assigned.
Subsystem: Nucleotides and nucleic acids